SRR9220210.asm1 (Gibbons-Lab/2021_microbiome_course_data): Vitamins and Cofactor Biosynthesis
Organism: an organism or community that the file does not name
6 reactions and 2 genes.
The model file names no subsystems; reactions are grouped by the subsystem or pathway that their identifiers have in BiGG, VMH, KEGG or MetaCyc, so a group may be only a fragment of its pathway.

reaction | equation | compartment | EC | gene rule | PMID
Adenosylcobinamide-phosphate synthase | Adenosyl-cobyric acid + D-1-Aminopropan-2-ol O-phosphate + ATP → Adenosyl cobinamide phosphate + ADP + H+ + Phosphate | cytosol | 6.3.1.10 | - | -
Hydroxymethylpyrimidine kinase (CTP) | 4-Amino-5-hydroxymethyl-2-methylpyrimidine + CTP → 4-Amino-2-methyl-5-phosphomethylpyrimidine + CDP + H+ | cytosol | - | k141_179_12 | -
Hydroxymethylpyrimidine kinase (UTP) | 4-Amino-5-hydroxymethyl-2-methylpyrimidine + UTP → 4-Amino-2-methyl-5-phosphomethylpyrimidine + H+ + UDP | cytosol | - | k141_179_12 | -
Hydroxymethylpyrimidine kinase (GTP) | 4-Amino-5-hydroxymethyl-2-methylpyrimidine + GTP → 4-Amino-2-methyl-5-phosphomethylpyrimidine + GDP + H+ | cytosol | - | k141_179_12 | -
Phosphopantothenate-cysteine ligase | D-4'-Phosphopantothenate + CTP + L-Cysteine → N-((R)-4-Phosphopantothenoyl)-L-cysteine + CDP + H+ + Phosphate | cytosol | 6.3.2.5 | k141_135_22 | -
5,10-methylenetetrahydrofolate reductase (FADH2) | FADH2 + H+ + 5,10-Methylenetetrahydrofolate → 5-Methyltetrahydrofolate + FAD | cytosol | 1.7.99.5 | - | -